Path2Models BMID000000141347: Riboflavin metabolism
Organism: Idiomarina loihiensis (strain ATCC BAA-735 / DSM 15497 / L2-TR)
13 reactions and 16 genes.
The model assigns no subsystems; reactions are grouped by the KEGG pathway of their KEGG reaction, so a group may be only a fragment of its pathway. Arrows are two-way because the pipeline did not curate directions.

reaction | equation | compartment | EC | gene rule | PMID
ATP:FMN adenylyltransferase | H(+) + ATP + flavin mononucleotide <=> diphosphate(3-) + FAD | intracellular | 2.7.7.2 | ribF or MetaCyc_GI0U_1134_MONOMER | -
GTP 7,8-8,9-dihydrolase (diphosphate-forming) | 3 H2O + GTP <=> 2 H(+) + diphosphate(3-) + formate + 2,5-diamino-4-hydroxy-6-(5-phosphonatoribosylamino)pyrimidine(3-) | intracellular | 3.5.4.25 | ribBA or MetaCyc_GI0U_491_MONOMER | -
2,5-Diamino-6-hydroxy-4-(5-phosphoribosylamino)-pyrimidine 2-aminohydrolase | H(+) + H2O + 2,5-diamino-4-hydroxy-6-(5-phosphonatoribosylamino)pyrimidine(3-) <=> NH4(+) + 5-amino-6-(5-phospho-D-ribosylamino)uracil | intracellular | 3.5.4.26 | ribD or MetaCyc_GI0U_50_MONOMER or MetaCyc_GI0U_1880_MONOMER | -
5-amino-6-(5-phosphoribitylamino)uracil:NADP+ 1'-oxidoreductase | H(+) + 5-amino-6-(5-phospho-D-ribosylamino)uracil + NADPH <=> 5-amino-6-(5-phospho-D-ribitylamino)uracil + NADP(+) | intracellular | 1.1.1.193 | ribD | -
R07280 | 5-amino-6-(D-ribitylamino)uracil + phosphate <=> 5-amino-6-(5-phospho-D-ribitylamino)uracil + H2O | intracellular | 3.1.3.- | - | -
FMNH2:NADP+ oxidoreductase | 2 H(+) + flavin mononucleotide + NADPH <=> FMNH2 + NADP(+) | intracellular | 1.5.1.-, 1.5.1.29, 1.5.1.38, 1.5.1.39 | fre or MetaCyc_GI0U_2376_MONOMER | -
FMNH2:NAD+ oxidoreductase | 2 H(+) + NADH(2-) + flavin mononucleotide <=> FMNH2 + NAD(+) | intracellular | 1.5.1.-, 1.5.1.29, 1.5.1.39, 1.5.1.41, 1.5.1.42 | fre or MetaCyc_GI0U_1664_MONOMER or MetaCyc_GI0U_1757_MONOMER | -
D-ribulose 5-phosphate formate-lyase (L-3,4-dihydroxybutan-2-one 4-phosphate-forming) | H(+) + 1-deoxy-L-glycero-tetrulose 4-phosphate + formate <=> D-ribulose 5-phosphate(2-) | intracellular | 4.1.99.12 | ribBA or MetaCyc_GI0U_1879_MONOMER | -
ATP:riboflavin 5'-phosphotransferase | H(+) + flavin mononucleotide + ADP <=> riboflavin + ATP | intracellular | 2.7.1.26 | ribF | -
6,7-Dimethyl-8-(1-D-ribityl)lumazine:6,7-dimethyl-8-(1-D-ribityl)lumazine 2,3-butanediyltransferase | H(+) + riboflavin + 5-amino-6-(D-ribitylamino)uracil <=> H(+) + 2 6,7-dimethyl-8-(1-D-ribityl)lumazine | intracellular | 2.5.1.9 | IL_RS07190 or MetaCyc_GI0U_2157_MONOMER or MetaCyc_GI0U_1411_MONOMER | -
5-amino-6-(D-ribitylamino)uracil butanedionetransferase | H(+) + 6,7-dimethyl-8-(1-D-ribityl)lumazine + 2 H2O + phosphate <=> H(+) + 1-deoxy-L-glycero-tetrulose 4-phosphate + 5-amino-6-(D-ribitylamino)uracil | intracellular | 2.5.1.78, 2.5.1.9 | ribH | -
CTP:riboflavin 5'-phosphotransferase | H(+) + CDP + flavin mononucleotide <=> riboflavin + CTP(3-) | intracellular | 2.7.1.161 | ribF | -
GTP 8,9-hydrolase (phosphate-forming) | 3 H2O + GTP <=> 2 H(+) + 2-amino-5-formylamino-6-(1-D-ribosylamino)pyrimidin-4(3H)-one 5'-phosphate + 2 phosphate | intracellular | 3.5.4.29 | MetaCyc_GI0U_491_MONOMER | -